Lactobacillus gasseri strain 4M13 (Tjmoutinho/Lactobacillus): Atrazine degradation
Organism: Lactobacillus gasseri
4 reactions and 3 genes.
The model file names no subsystems; reactions are grouped by the subsystem or pathway that their identifiers have in BiGG, VMH, KEGG or MetaCyc, so a group may be only a fragment of its pathway.

1. rxn04779 (rxn04779_c), EC 3.5.4.-
   H2O + H+ + Cyromazine <-> NH3 + N-Cyclopropylammeline  (cytosol)
   Genes: 1596__SBML_DOT6SBML_DOT__peg_._713

2. rxn04780 (rxn04780_c), EC 3.5.4.-
   H2O + H+ + N-Cyclopropylammeline <-> NH3 + N-Cyclopropylammelide  (cytosol)
   Genes: 1596__SBML_DOT6SBML_DOT__peg_._713

3. rxn04781 (rxn04781_c), EC 3.5.4.-
   H2O + H+ + N-Cyclopropylammelide <-> Cyanuric acid + Cyclopropylamine  (cytosol)
   Genes: 1596__SBML_DOT6SBML_DOT__peg_._713

4. biuret amidohydrolase (rxn03849_c), EC 3.5.1.84
   H2O + Biuret <-> NH3 + Allophanate  (cytosol)
   Genes: 1596__SBML_DOT6SBML_DOT__peg_._1632 or 1596__SBML_DOT6SBML_DOT__peg_._979